Drug metabolism in Homo sapiens (part 1 of 3)
Subsystem of model_modified (SysBioChalmers/EnzymeConstrained_humanModels), a genome-scale metabolic model of Homo sapiens. It holds 573 reactions and 62 genes.

reaction | equation | compartment | EC | gene rule | PMID
uptake of 1-OH-midazolam-glucuronide into hepatocytes | 1'-OH-midazolam-glucuronide [extracellular] <=> 1'-OH-midazolam-glucuronide [cytosol] | several | - | - | 17498391
1HMDGLUCitr | 1'-OH-midazolam-glucuronide [endoplasmic reticulum] <=> 1'-OH-midazolam-glucuronide [cytosol] | several | - | - | -
beta oxidation of 3-S-hydroxy-pravastatin-CoA to tatranor-CoA derivative in hepatocytes, mitochondria | 2 CoA + 2 FAD + 2 H2O + 2 NAD+ + 3'-S-hydroxy-pravastatin-CoA => 2 acetyl-CoA + 2 FADH2 + 2 H+ + 2 NADH + O2 + 3'-S-hydroxy-pravastatin-tetranor-CoA | mitochondria | 1.3.99.-, 4.2.1.17, 1.1.1.211, 2.3.1.16 | ACADVL or HADHA or HADHB | 1680649
3HPVSTETCOAitm | 3'-S-hydroxy-pravastatin-tetranor-CoA [mitochondria] <=> 3'-S-hydroxy-pravastatin-tetranor-CoA [cytosol] | several | - | - | -
3HPVSTETCOAitx | 3'-S-hydroxy-pravastatin-tetranor-CoA [peroxisome] <=> 3'-S-hydroxy-pravastatin-tetranor-CoA [cytosol] | several | - | - | -
3HPVSTEThc | H2O + 3'-S-hydroxy-pravastatin-tetranor-CoA => CoA + H+ + 3'-S-hydroxy-pravastatin-tetranor | cytosol | - | - | -
efflux of 3-S-hydroxy-pravastatin-tetranor into bile | ATP [cytosol] + H2O [cytosol] + 3'-S-hydroxy-pravastatin-tetranor [cytosol] => ADP [cytosol] + H+ [cytosol] + Pi [cytosol] + 3'-S-hydroxy-pravastatin-tetranor [extracellular] | several | - | ABCC2 or ABCB11 or ABCG2 or ENSG00000276582 | 16714062, 17177112
exit of 3-S-hydroxy-pravastatin-tetranor into hepatic vein | 3'-S-hydroxy-pravastatin-tetranor [cytosol] <=> 3'-S-hydroxy-pravastatin-tetranor [extracellular] | several | - | - | 1680649, 11192473, 9804052, 16714062, 18563955
formation of 3-methoxy-acetaminophen in hepatocytes | SAM + 3-hydroxy-acetaminophen => H+ + SAH + 3-methoxy-acetaminophen | cytosol | - | - | 6705983, 3936286, 12418493
sulphation of 3-methoxy-acetaminophen in hepatocytes | PAPS + SAH + 3-methoxy-acetaminophen => PAP + SAM + sulphate-conjugate-3-methoxy-acetaminophen | cytosol | - | - | 1026559, 11215692
PAPitr | PAP [endoplasmic reticulum] <=> PAP [cytosol] | several | - | - | -
efflux of sulphate-conjugate-3-methoxy-acetaminophen into hepatic vein | ATP [cytosol] + H2O [cytosol] + sulphate-conjugate-3-methoxy-acetaminophen [cytosol] => ADP [cytosol] + H+ [cytosol] + Pi [cytosol] + sulphate-conjugate-3-methoxy-acetaminophen [extracellular] | several | - | - | 1026559, 11215692
3MEACMPitr | 3-methoxy-acetaminophen [cytosol] <=> 3-methoxy-acetaminophen [endoplasmic reticulum] | several | - | - | -
glucuronidation of 3-methoxy-acetaminophen in hepatocytes | SAH + UDP-glucuronate + 3-methoxy-acetaminophen => SAM + UDP + glucuronide-conjugate of 3-methoxy-acetaminophen | endoplasmic reticulum | 2.4.1.17 | UGT1A6 or UGT1A9 or UGT1A1 | 1026559, 11215692
GLC3MEACPitr | glucuronide-conjugate of 3-methoxy-acetaminophen [cytosol] <=> glucuronide-conjugate of 3-methoxy-acetaminophen [endoplasmic reticulum] | several | - | - | -
efflux of 3-OH-acetaminophen into hepatic vein | ATP [cytosol] + H2O [cytosol] + 3-hydroxy-acetaminophen [cytosol] => ADP [cytosol] + H+ [cytosol] + Pi [cytosol] + 3-hydroxy-acetaminophen [extracellular] | several | - | - | 1026559, 11215692
oxidation of 3-alpha-iso-pravastatin to 5,6-epoxy-3-alpha-iso-pravastatin in hepatocytes | H+ + NADPH + O2 + 3-alpha-iso-pravastatin => H2O + NADP+ + 5,6-epoxy-3-alpha-iso-pravastatin | endoplasmic reticulum | 1.14.13.- | CYP3A4 | 9929499, 1680649, 9804052, 11192474
56EPPVSitr | 5,6-epoxy-3-alpha-iso-pravastatin [endoplasmic reticulum] <=> 5,6-epoxy-3-alpha-iso-pravastatin [cytosol] | several | - | - | -
efflux of 5,6-epoxy-3-alpha-iso-pravastatin into bile | ATP [cytosol] + H2O [cytosol] + 5,6-epoxy-3-alpha-iso-pravastatin [cytosol] => ADP [cytosol] + H+ [cytosol] + Pi [cytosol] + 5,6-epoxy-3-alpha-iso-pravastatin [extracellular] | several | - | ABCC2 or ABCB11 or ABCG2 or ENSG00000276582 | 16714062, 17177112
exit of 5,6-epoxy-3-alpha-iso-pravastatin into hepatic vein | 5,6-epoxy-3-alpha-iso-pravastatin [cytosol] <=> 5,6-epoxy-3-alpha-iso-pravastatin [extracellular] | several | - | - | 1680649, 11192473, 9804052, 16714062, 18563955
exit of 5-hydroxy-fluvastatin-glucuronide into hepatic vein for excretion in urine | 5-hydroxy-fluvastatin-glucuronide [cytosol] <=> 5-hydroxy-fluvastatin-glucuronide [extracellular] | several | - | - | 8104114, 11368292
conversion of 6-beta-carboxy simvastatin lactone to acid form | H2O + 6'-beta-carboxy-simvastatin-lactone form => H+ + 6'-beta-carboxy-simvastatin-acid form | cytosol | 3.1.1.2 | PON3 | 1976071, 9321523
efflux of 6-beta-carboxy-simvastatin-acid form into bile | ATP [cytosol] + H2O [cytosol] + 6'-beta-carboxy-simvastatin-acid form [cytosol] => ADP [cytosol] + H+ [cytosol] + Pi [cytosol] + 6'-beta-carboxy-simvastatin-acid form [extracellular] | several | - | - | 19482594, 16321621, 15497697
uptake of 6-beta-hydroxy-lovastatin by hepatocytes | 6'-beta-hydroxy-lovastatin lactone form [extracellular] <=> 6'-beta-hydroxy-lovastatin lactone form [cytosol] | several | - | - | 16714062, 19785645
conversion of lactone form of 6-beta-hydroxy-lovastatin to acid form | H2O + 6'-beta-hydroxy-lovastatin lactone form => H+ + 6'-beta-hydroxy-lovastatin-acid form | cytosol | 3.1.1.2 | PON3 | 7905377
acid catalyzed rearrangement of 6-beta-hydroxy-lovastatin-acid form | 6'-beta-hydroxy-lovastatin-acid form => 3'-hydroxy-iso-delta-4',5'-hydroxy acid form of lovastatin | cytosol | - | - | 7905377
release of 3-hydroxy-iso-delta-4,5-hydroxy acid form of lovastatin into bile | ATP [cytosol] + H2O [cytosol] + 3'-hydroxy-iso-delta-4',5'-hydroxy acid form of lovastatin [cytosol] => ADP [cytosol] + H+ [cytosol] + Pi [cytosol] + 3'-hydroxy-iso-delta-4',5'-hydroxy acid form of lovastatin [extracellular] | several | - | ABCB1 | -
6HLVSTACIDitr | 6'-beta-hydroxy-lovastatin-acid form [endoplasmic reticulum] <=> 6'-beta-hydroxy-lovastatin-acid form [cytosol] | several | - | - | -
6HLVSTitr | 6'-beta-hydroxy-lovastatin lactone form [endoplasmic reticulum] <=> 6'-beta-hydroxy-lovastatin lactone form [cytosol] | several | - | - | -
conversion of 6-beta-hydroxy-methyl simvastatin lactone to acid form | H2O + 6'-beta-hydroxy-methyl-simvastatin-lactone form => H+ + 6'-beta-hydroxy-methyl-simvastatin-acid form | cytosol | 3.1.1.2 | PON3 | 1976071, 9321523
efflux of 6-beta-hydroxy-methyl-simvastatin-acid into bile | ATP [cytosol] + H2O [cytosol] + 6'-beta-hydroxy-methyl-simvastatin-acid form [cytosol] => ADP [cytosol] + H+ [cytosol] + Pi [cytosol] + 6'-beta-hydroxy-methyl-simvastatin-acid form [extracellular] | several | - | - | 19482594, 16321621, 15497697
uptake of 6-exomethylene-lovastatin by hepatocytes | 6'-exomethylene-lovastatin lactone form [extracellular] <=> 6'-exomethylene-lovastatin lactone form [cytosol] | several | - | - | 16714062, 19785645
conversion of lactone form of 6-exomethylene-lovastatin to acid form | H2O + 6'-exomethylene-lovastatin lactone form => H+ + 6'-exomethylene-lovastatin-acid form | cytosol | 3.1.1.2 | PON3 | 9929499, 15772423, 1929403
release of 6-exomethylene-lovastatin-acid form into bile | ATP [cytosol] + H2O [cytosol] + 6'-exomethylene-lovastatin-acid form [cytosol] => ADP [cytosol] + H+ [cytosol] + Pi [cytosol] + 6'-exomethylene-lovastatin-acid form [extracellular] | several | - | ABCB1 | -
6MELVACIDitr | 6'-exomethylene-lovastatin-acid form [endoplasmic reticulum] <=> 6'-exomethylene-lovastatin-acid form [cytosol] | several | - | - | -
6MELVSTitr | 6'-exomethylene-lovastatin lactone form [endoplasmic reticulum] <=> 6'-exomethylene-lovastatin lactone form [cytosol] | several | - | - | -
exit of 6-hydroxy-fluvastatin-glucuronide into hepatic vein for excretion in urine | 6-hydroxy-fluvastatin-glucuronide [cytosol] <=> 6-hydroxy-fluvastatin-glucuronide [extracellular] | several | - | - | 8104114, 11368292
efflux of 6-hydroxy-fluvastatin into bile for excretion into faeces | ATP [cytosol] + H2O [cytosol] + 6-hydroxy-fluvastatin [cytosol] => ADP [cytosol] + H+ [cytosol] + Pi [cytosol] + 6-hydroxy-fluvastatin [extracellular] | several | - | - | 16046661, 16026004, 11368292
oxidation of 3-alpha-iso-pravastatin to 7-hydroxy-3-alpha-iso-pravastatin in hepatocytes | H+ + NADPH + O2 + 3-alpha-iso-pravastatin => H2O + NADP+ + 7-hydroxy-3-alpha-iso-pravastatin | endoplasmic reticulum | 1.14.13.- | CYP3A4 | 9929499, 1680649, 9804052, 11192474
7HPVSitr | 7-hydroxy-3-alpha-iso-pravastatin [endoplasmic reticulum] <=> 7-hydroxy-3-alpha-iso-pravastatin [cytosol] | several | - | - | -
efflux of 7-hydroxy-3-alpha-iso-pravastatin into bile | ATP [cytosol] + H2O [cytosol] + 7-hydroxy-3-alpha-iso-pravastatin [cytosol] => ADP [cytosol] + H+ [cytosol] + Pi [cytosol] + 7-hydroxy-3-alpha-iso-pravastatin [extracellular] | several | - | ABCC2 or ABCB11 or ABCG2 or ENSG00000276582 | 16714062, 17177112
exit of 7-hydroxy-3-alpha-iso-pravastatin into hepatic vein | 7-hydroxy-3-alpha-iso-pravastatin [cytosol] <=> 7-hydroxy-3-alpha-iso-pravastatin [extracellular] | several | - | - | 1680649, 11192473, 9804052, 16714062, 18563955
uptake of allopurinol by the enterocytes | H+ [extracellular] + allopurinol [extracellular] => H+ [cytosol] + allopurinol [cytosol] | several | - | SLC28A3 | 17655371
oxidation of allopurinol to oxypurinol in hepatocytes | H2O + O2 + allopurinol => H2O2 + oxypurinol | cytosol | 1.17.3.2, 1.2.3.1 | AOX1 or XDH | 17655371
conjugation of oxypurinol to oxypurinol-1-riboside | oxypurinol + udp-ribose => H+ + UDP + oxypurinol-1-riboside | cytosol | - | - | 17655371
release of oxypurinol-1-riboside into hepatic vein | oxypurinol-1-riboside [cytosol] <=> oxypurinol-1-riboside [extracellular] | several | - | - | 17655371
conjugation of oxypurinol to oxypurinol-7-riboside | oxypurinol + udp-ribose => H+ + UDP + oxypurinol-7-riboside | cytosol | - | - | 17655371
release of oxypurinol-7-riboside into hepatic vein | oxypurinol-7-riboside [cytosol] <=> oxypurinol-7-riboside [extracellular] | several | - | - | 17655371
uptake of oxypurinol by hepatocytes | oxypurinol [extracellular] <=> oxypurinol [cytosol] | several | - | SLC22A7 | 17655371
release of oxypurinol into portal blood | H+ [cytosol] + oxypurinol [cytosol] <=> H+ [extracellular] + oxypurinol [extracellular] | several | - | - | 17655371
uptake of allopurinol by the hepatocytes | allopurinol [extracellular] <=> allopurinol [cytosol] | several | - | SLC22A7 | 17655371
uptake of allopurinol by the enterocytes | Na+ [extracellular] + allopurinol [extracellular] => Na+ [cytosol] + allopurinol [cytosol] | several | - | SLC28A2 or SLC28A1 or SLC28A3 | 14625347, 17722647
efflux of AM1Ac-cyclosporine into hepatic vein | AM1Ac (cyclosporine) [cytosol] <=> AM1Ac (cyclosporine) [extracellular] | several | - | - | 1788988, 8361996, 8595701, 3276417
efflux of AM1c-glucuronide into bile | ATP [cytosol] + H2O [cytosol] + AM1c-glucuronide (cyclosporine) [cytosol] => ADP [cytosol] + H+ [cytosol] + Pi [cytosol] + AM1c-glucuronide (cyclosporine) [extracellular] | several | - | - | 8361996, 8595701, 3276417, 1788988
release of S-carboxy ibuprofen glucuronide into hepatic vein | S-carboxy ibuprofen glucuronide [cytosol] <=> S-carboxy ibuprofen glucuronide [extracellular] | several | - | - | 9515184
de-lactonization of cerivastatin-M31 to cerivastatin-M23 in hepatocytes | H+ + H2O + SAH + cerivastatin-M31 => SAM + cerivastatin-M23 | cytosol | - | - | 9172950, 11950779, 15801541
efflux of cerivastatin-M23 into bile | ATP [cytosol] + H2O [cytosol] + cerivastatin-M23 [cytosol] => ADP [cytosol] + H+ [cytosol] + Pi [cytosol] + cerivastatin-M23 [extracellular] | several | - | ABCG2 | -
exit of cerivastatin-M23 into hepatic vein | cerivastatin-M23 [cytosol] <=> cerivastatin-M23 [extracellular] | several | - | - | 10976657
exit of deoxy-fluvastatin-dinor into hepatic vein for excretion in urine | deoxy-fluvastatin-dinor [cytosol] <=> deoxy-fluvastatin-dinor [extracellular] | several | - | - | 8104114, 11368292
efflux of N-desisopropyl-fluvastatin into bile for excretion into faeces | ATP [cytosol] + H2O [cytosol] + N-desisopropyl-fluvastatin [cytosol] => ADP [cytosol] + H+ [cytosol] + Pi [cytosol] + N-desisopropyl-fluvastatin [extracellular] | several | - | - | 16046661, 16026004, 11368292
efflux of 31-O-Desmethyl,19-Hydroxy,37, 39-Epoxy-tacrolimus into bile | ATP [cytosol] + H2O [cytosol] + 31-O-Desmethyl,19-Hydroxy,37, 39-Epoxy-tacrolimus [cytosol] => ADP [cytosol] + H+ [cytosol] + Pi [cytosol] + 31-O-Desmethyl,19-Hydroxy,37, 39-Epoxy-tacrolimus [extracellular] | several | - | - | 10348790, 17965516, 12190331, 7534100
exit of 31-O-Desmethyl,19-Hydroxy,37, 39-Epoxy-tacrolimus into hepatic vein | 31-O-Desmethyl,19-Hydroxy,37, 39-Epoxy-tacrolimus [cytosol] => 31-O-Desmethyl,19-Hydroxy,37, 39-Epoxy-tacrolimus [extracellular] | several | - | - | 10348790, 17965516, 12190331, 7534100
exit of des-isopropyl-dihydro-fluvastatin-tetranor-glucuronide into hepatic vein for excretion in urine | des-isopropyl-dihydro-fluvastatin-tetranor-glucuronide [cytosol] <=> des-isopropyl-dihydro-fluvastatin-tetranor-glucuronide [extracellular] | several | - | - | 8104114, 11368292
exit of des-isopropyl-dihydro-fluvastatin-tetranor into hepatic vein for excretion in urine | des-isopropyl-dihydro-fluvastatin-tetranor [cytosol] <=> des-isopropyl-dihydro-fluvastatin-tetranor [extracellular] | several | - | - | 8104114, 11368292
efflux of glucuronide-conjugate of 3-methoxy-acetaminophen into hepatic vein | ATP [cytosol] + H2O [cytosol] + glucuronide-conjugate of 3-methoxy-acetaminophen [cytosol] => ADP [cytosol] + H+ [cytosol] + Pi [cytosol] + glucuronide-conjugate of 3-methoxy-acetaminophen [extracellular] | several | - | - | 1026559, 11215692
efflux of glucuronide-thiomethyl-acetaminophen conjugate into hepatic vein | ATP [cytosol] + H2O [cytosol] + glucuronide-thiomethyl-acetaminophen conjugate [cytosol] => ADP [cytosol] + H+ [cytosol] + Pi [cytosol] + glucuronide-thiomethyl-acetaminophen conjugate [extracellular] | several | - | - | 1026559, 11215692
uptake of ibuprofen-R into hepatocytes | urate [cytosol] + ibuprofen-R [extracellular] <=> urate [extracellular] + ibuprofen-R [cytosol] | several | - | - | 9918568, 21389119, 10462545, 18309312, 12883891
thioesterification of ibuprofen_R in hepatocytes | ATP + CoA + ibuprofen-R => AMP + PPi + ibuprofen-CoA-R form | cytosol | 6.2.1.3 | ACSL1 | 10725307, 1859831, 8381432, 18988084
chiral conversion of R to S form of iburpofen in hepatocytes | ibuprofen-CoA-R form <=> ibuprofen-CoA-S form | cytosol | 5.1.99.4 | AMACR | 8381432, 19949916
hydrolysis of ibuprofen-CoA in hepatocytes | H2O + ibuprofen-CoA-S form => CoA + H+ + ibuprofen-S | cytosol | 3.1.2.2, 3.1.2.27, 3.1.2.- | ACOT8 or ACOT2 or ACOT11 or ACOT4 | 9299485
biliary excretion of ibuprofen from hepatocytes | ATP [cytosol] + H2O [cytosol] + ibuprofen-S [cytosol] => ADP [cytosol] + H+ [cytosol] + Pi [cytosol] + ibuprofen-S [extracellular] | several | - | - | 20032540
uptake of ibuprofen-S into hepatocytes | urate [cytosol] + ibuprofen-S [extracellular] <=> urate [extracellular] + ibuprofen-S [cytosol] | several | - | - | 9918568, 21389119, 10462545, 18309312, 12883891
passive diffusion of ibuprofen_S | ibuprofen-S [extracellular] <=> ibuprofen-S [cytosol] | several | - | - | 20726987
IBUP Sitr | ibuprofen-S [cytosol] <=> ibuprofen-S [endoplasmic reticulum] | several | - | - | -
glucuronidation of ibuprofen in hepatocytes | UDP-glucuronate + ibuprofen-S => UDP + ibuprofen acyl glucuronide | endoplasmic reticulum | 2.4.1.17 | UGT2B7 or UGT1A9 or UGT1A3 | 21862693, 11154740, 10836148, 20926620
IBUPGLUCitr | ibuprofen acyl glucuronide [endoplasmic reticulum] <=> ibuprofen acyl glucuronide [cytosol] | several | - | - | -
uptake of ibuprofen acyl glucuronide into hepatocytes | ibuprofen acyl glucuronide [extracellular] <=> ibuprofen acyl glucuronide [cytosol] | several | - | - | -
release of iboprofen acyl glucuronides into the portal blood | ATP [cytosol] + H2O [cytosol] + ibuprofen acyl glucuronide [cytosol] => ADP [cytosol] + H+ [cytosol] + Pi [cytosol] + ibuprofen acyl glucuronide [extracellular] | several | - | - | 19889793
oxidation of S-ibuprofen to 1-hydroxy ibuprofen | H+ + NADPH + O2 + ibuprofen-S => H2O + NADP+ + 1-hydroxy S-ibuprofen | endoplasmic reticulum | 1.14.13.- | CYP2C9 | 12296989
glucuronidation of 1-hydroxy ibuprofen | UDP-glucuronate + 1-hydroxy S-ibuprofen => UDP + 1-hydroxy S-ibuprofen-glucuronide | endoplasmic reticulum | 2.4.1.17 | UGT2B7 or UGT1A9 or UGT1A3 | 9515184
1HIBUPGLUitr | 1-hydroxy S-ibuprofen-glucuronide [endoplasmic reticulum] <=> 1-hydroxy S-ibuprofen-glucuronide [cytosol] | several | - | - | -
release of 1-hydroxy S-ibuprofen-glucuronide into hepatic vein | 1-hydroxy S-ibuprofen-glucuronide [cytosol] <=> 1-hydroxy S-ibuprofen-glucuronide [extracellular] | several | - | - | 9515184
1HIBUP Sitr | 1-hydroxy S-ibuprofen [endoplasmic reticulum] <=> 1-hydroxy S-ibuprofen [cytosol] | several | - | - | -
release of 1-hydroxy-ibuprofen into hepatic vein | 1-hydroxy S-ibuprofen [cytosol] <=> 1-hydroxy S-ibuprofen [extracellular] | several | - | - | 9515184
oxidation of S-ibuprofen to 2-hydroxy-ibuprofen in heaptocytes | H+ + NADPH + O2 + ibuprofen-S => H2O + NADP+ + 2-hydroxy-S-ibuprofen | endoplasmic reticulum | 1.14.13.-, 1.14.14.1 | CYP2C9 or CYP2C8 or CYP3A4 or CYP2C19 | 9296349, 12296989, 18787056
glucuronidation of S-2-hydroxy ibuprofen | UDP-glucuronate + 2-hydroxy-S-ibuprofen => UDP + 2-hydroxy S-ibuprofen-glucuronide | endoplasmic reticulum | 2.4.1.17 | UGT2B7 or UGT1A9 or UGT1A3 | 9515184
2HIBUPGLUC Sitr | 2-hydroxy S-ibuprofen-glucuronide [endoplasmic reticulum] <=> 2-hydroxy S-ibuprofen-glucuronide [cytosol] | several | - | - | -
release of 2-hydroxy S-ibuprofen-glucuronide into hepatic vein | 2-hydroxy S-ibuprofen-glucuronide [cytosol] <=> 2-hydroxy S-ibuprofen-glucuronide [extracellular] | several | - | - | 9515184
2HIBUP Sitr | 2-hydroxy-S-ibuprofen [endoplasmic reticulum] <=> 2-hydroxy-S-ibuprofen [cytosol] | several | - | - | -
release of S-2-hydroxy-ibuprofen into hepatic vein | 2-hydroxy-S-ibuprofen [cytosol] <=> 2-hydroxy-S-ibuprofen [extracellular] | several | - | - | 9515184
oxidation of S-ibuprofen to 3-hydroxy-ibuprofen in heaptocytes | H+ + NADPH + O2 + ibuprofen-S => H2O + NADP+ + 3-hydroxy S-ibuprofen | endoplasmic reticulum | 1.14.13.-, 1.14.14.1 | CYP2C9 or CYP2C8 or CYP3A4 or CYP2C19 | 9296349, 18787056
glucuronidation of S-3-hydroxy ibuprofen | UDP-glucuronate + 3-hydroxy S-ibuprofen => UDP + 3-hydroxy S-ibuprofen-glucuronide | endoplasmic reticulum | 2.4.1.17 | UGT2B7 or UGT1A9 or UGT1A3 | 9515184
3HIBUPGLUC Sitr | 3-hydroxy S-ibuprofen-glucuronide [endoplasmic reticulum] <=> 3-hydroxy S-ibuprofen-glucuronide [cytosol] | several | - | - | -
release of 3-hydroxy S-ibuprofen-glucuronide into hepatic vein | 3-hydroxy S-ibuprofen-glucuronide [cytosol] <=> 3-hydroxy S-ibuprofen-glucuronide [extracellular] | several | - | - | 9515184
3HIBUP Sitr | 3-hydroxy S-ibuprofen [endoplasmic reticulum] <=> 3-hydroxy S-ibuprofen [cytosol] | several | - | - | -
release of S-3-hydroxy-ibuprofen into hepatic vein | 3-hydroxy S-ibuprofen [cytosol] <=> 3-hydroxy S-ibuprofen [extracellular] | several | - | - | 9515184
oxidation of S-3-hydroxy ibuprofen to S-carboxy ibuprofen | O2 + 3-hydroxy S-ibuprofen => H+ + H2O + S-carboxy ibuprofen | cytosol | 1.14.13.- | CYP2C9 | 9515184, 12296989, 9296349
release of S-carboxy ibuprofen into hepatic vein | S-carboxy ibuprofen [cytosol] <=> S-carboxy ibuprofen [extracellular] | several | - | - | 9515184
CARIBUP Sitr | S-carboxy ibuprofen [cytosol] <=> S-carboxy ibuprofen [endoplasmic reticulum] | several | - | - | -
glucuronidation of S-carboxy ibuprofen | UDP-glucuronate + S-carboxy ibuprofen => UDP + S-carboxy ibuprofen glucuronide | endoplasmic reticulum | 2.4.1.17 | UGT2B7 or UGT1A9 or UGT1A3 | 9515184
CARIBUPGLU Sitr | S-carboxy ibuprofen glucuronide [cytosol] <=> S-carboxy ibuprofen glucuronide [endoplasmic reticulum] | several | - | - | -
taurine conjugation of S-ibuprofen | taurine + ibuprofen-CoA-S form => CoA + H+ + taurine conjugate of S-ibuprofen | cytosol | - | - | -
release of taurine conjugate of S-ibuprofen into hepatic vein | taurine conjugate of S-ibuprofen [cytosol] <=> taurine conjugate of S-ibuprofen [extracellular] | several | - | - | 9515184
passive diffusion of ibuprofen_R | ibuprofen-R [extracellular] <=> ibuprofen-R [cytosol] | several | - | - | 20726987
IBUP Ritr | ibuprofen-R [cytosol] <=> ibuprofen-R [endoplasmic reticulum] | several | - | - | -
oxidation of R-ibuprofen to 2-hydroxy-ibuprofen in heaptocytes | H+ + NADPH + O2 + ibuprofen-R => H2O + NADP+ + 2-hydroxy-R-ibuprofen | endoplasmic reticulum | 1.14.13.-, 1.14.14.1 | CYP2C9 or CYP2C8 or CYP3A4 or CYP2C19 | 9296349, 18787056
2HIBUP Ritr | 2-hydroxy-R-ibuprofen [endoplasmic reticulum] <=> 2-hydroxy-R-ibuprofen [cytosol] | several | - | - | -
release of R-2-hydroxy-ibuprofen into hepatic vein | 2-hydroxy-R-ibuprofen [cytosol] <=> 2-hydroxy-R-ibuprofen [extracellular] | several | - | - | 9515184
oxidation of R-ibuprofen to 3-hydroxy-ibuprofen in heaptocytes | H+ + NADPH + O2 + ibuprofen-R => H2O + NADP+ + 3-hydroxy R-ibuprofen | endoplasmic reticulum | 1.14.13.-, 1.14.14.1 | CYP2C9 or CYP2C8 or CYP3A4 or CYP2C19 | 9296349, 18787056
3HIBUP Ritr | 3-hydroxy R-ibuprofen [endoplasmic reticulum] <=> 3-hydroxy R-ibuprofen [cytosol] | several | - | - | -
release of R-3-hydroxy-ibuprofen into hepatic vein | 3-hydroxy R-ibuprofen [cytosol] <=> 3-hydroxy R-ibuprofen [extracellular] | several | - | - | 9515184
oxidation of R-3-hydroxy ibuprofen to R-carboxy ibuprofen | O2 + 3-hydroxy R-ibuprofen => H+ + H2O + R-carboxy ibuprofen | cytosol | 1.14.13.- | CYP2C9 | 9515184, 12296989, 9296349
release of R-carboxy ibuprofen into hepatic vein | R-carboxy ibuprofen [cytosol] <=> R-carboxy ibuprofen [extracellular] | several | - | - | 9515184
uptake of Losartan-E3174 into hepatocytes via diffusion | Losartan-E3174/ losartan-M6 [extracellular] <=> Losartan-E3174/ losartan-M6 [cytosol] | several | - | - | 16029066
uptake of Losartan-E3174 into hepatocytes | chloride [cytosol] + Losartan-E3174/ losartan-M6 [extracellular] <=> chloride [extracellular] + Losartan-E3174/ losartan-M6 [cytosol] | several | - | - | 12024214
LST4EXPitr | Losartan-E3174/ losartan-M6 [endoplasmic reticulum] <=> Losartan-E3174/ losartan-M6 [cytosol] | several | - | - | -
uptake of Losartan-N2-glucuronide / Losartan-M7 into hepatocytes | chloride [cytosol] + Losartan-N2-glucuronide / Losartan-M7 [extracellular] <=> chloride [extracellular] + Losartan-N2-glucuronide / Losartan-M7 [cytosol] | several | - | - | 12024214
uptake of Losartan-N2-glucuronide / Losartan-M7 into hepatocytes via diffusion | Losartan-N2-glucuronide / Losartan-M7 [extracellular] <=> Losartan-N2-glucuronide / Losartan-M7 [cytosol] | several | - | - | 16029066
LSTNM7itr | Losartan-N2-glucuronide / Losartan-M7 [endoplasmic reticulum] <=> Losartan-N2-glucuronide / Losartan-M7 [cytosol] | several | - | - | -
uptake of losartan via antiport into enterocytes | chloride [cytosol] + Losartan [extracellular] <=> chloride [extracellular] + Losartan [cytosol] | several | - | - | 12024214
efflux of losartan by P-gp from the enterocytes into lumen | ATP [cytosol] + H2O [cytosol] + Losartan [cytosol] => ADP [cytosol] + H+ [cytosol] + Pi [cytosol] + Losartan [extracellular] | several | 3.6.3.44 | ABCB1 | 20103563
uptake of losartan via diffusion into enterocytes | Losartan [extracellular] <=> Losartan [cytosol] | several | - | - | 10725273, 18824524
LSTNitr | Losartan [cytosol] <=> Losartan [endoplasmic reticulum] | several | - | - | -
oxidation of losartan to active metabolite EXP3174 (M6) in hepatocytes | O2 + Losartan => H+ + H2O + Losartan-E3174/ losartan-M6 | endoplasmic reticulum | 1.14.13.- | CYP2C9 or CYP3A4 | 16029066, 7736913, 1352222, 8529329, 7736926, 11408373
glucuronidation of losartan-M6 to losartan-M4 in hepatocytes | UDP-glucuronate + Losartan-E3174/ losartan-M6 => UDP + Losartan-M4 (glucuronide derivative) | endoplasmic reticulum | - | - | 16029066, 1352222, 18378273
LSTNM4itr | Losartan-M4 (glucuronide derivative) [cytosol] <=> Losartan-M4 (glucuronide derivative) [endoplasmic reticulum] | several | - | - | -
formation of losartan-N1-glucuronide in hepatocytes | UDP-glucuronate + Losartan => UDP + Losartan-N1-glucuronide | endoplasmic reticulum | 2.4.1.17 | UGT1A10 | 18378273
LSTN1GLUCitr | Losartan-N1-glucuronide [cytosol] <=> Losartan-N1-glucuronide [endoplasmic reticulum] | several | - | - | -
oxidation of losartan to Losartan-M1 in hepatocytes | H+ + NADPH + O2 + Losartan => H2O + NADP+ + Losartan-M1 | endoplasmic reticulum | 1.14.13.- | CYP2C9 or CYP3A4 | 16029066, 1352222, 18378273
LSTNM1itr | Losartan-M1 [cytosol] <=> Losartan-M1 [endoplasmic reticulum] | several | - | - | -
oxidation of losartan to Losartan-M2 in hepatocytes | H+ + NADPH + O2 + Losartan => H2O + NADP+ + Losartan-M2 | endoplasmic reticulum | 1.14.13.- | CYP2C9 or CYP3A4 | 16029066, 1352222, 18378273
LSTNM2itr | Losartan-M2 [cytosol] <=> Losartan-M2 [endoplasmic reticulum] | several | - | - | -
oxidation of losartan to Losartan-M5 in hepatocytes | H+ + NADPH + O2 + Losartan => H2O + NADP+ + Losartan-M5 | endoplasmic reticulum | 1.14.13.- | CYP2C9 or CYP3A4 | 16029066, 1352222, 18378273
LSTNM5itr | Losartan-M5 [cytosol] <=> Losartan-M5 [endoplasmic reticulum] | several | - | - | -
glucuronidation of losartan to losartan-M7/Losartan-N2-glucuronide in hepatocytes | UDP-glucuronate + Losartan => UDP + Losartan-N2-glucuronide / Losartan-M7 | endoplasmic reticulum | 2.4.1.17 | UGT2B7 or UGT2B17 or UGT1A9 or UGT1A1 or ENSG00000242366 or UGT1A10 or UGT1A3 or UGT1A7 or UGT1A4 | 16029066, 1352222, 18378273
efflux of Torasemide-M1 into hepatic vein | chloride [extracellular] + Torasemide-M1 [cytosol] <=> chloride [cytosol] + Torasemide-M1 [extracellular] | several | - | - | 9474471, 16934049, 10919840
efflux of Torasemide-M3 into hepatic vein | chloride [extracellular] + Torasemide-M3 [cytosol] <=> chloride [cytosol] + Torasemide-M3 [extracellular] | several | - | - | 9474471, 16934049, 10919840
efflux of Torasemide-M5 into hepatic vein | chloride [extracellular] + Torasemide-M5 [cytosol] <=> chloride [cytosol] + Torasemide-M5 [extracellular] | several | - | - | 9474471, 16934049, 10919840
efflux of Torasemide into hepatic vein | chloride [extracellular] + Torasemide [cytosol] <=> chloride [cytosol] + Torasemide [extracellular] | several | - | - | 9474471, 16934049, 10919840
uptake of torasemide into enterocytes via antiport | HCO3- [cytosol] + Torasemide [extracellular] <=> HCO3- [extracellular] + Torasemide [cytosol] | several | - | - | -
uptake of 2-hydroxy-atorvastatin-acid into hepatocytes | HCO3- [cytosol] + 2-hydroxy-atorvastatin-acid / ortho-hydroxy-atorvastatin acid [extracellular] <=> HCO3- [extracellular] + 2-hydroxy-atorvastatin-acid / ortho-hydroxy-atorvastatin acid [cytosol] | several | - | SLCO1B1 or SLCO2B1 | 21942630
conversion of 2-hydroxy-atorvastatin-acid to its lactone form in hepatocytes | ATP + 2-hydroxy-atorvastatin-acid / ortho-hydroxy-atorvastatin acid => AMP + PPi + 2-hydroxy-atorvastatin-lactone / ortho-hydroxy-atorvastatin lactone | cytosol | - | - | 11038166, 14531725, 11950779
conversion of 2-hydroxy-atorvastatin-lactone to its acid form in hepatocytes | H2O + 2-hydroxy-atorvastatin-lactone / ortho-hydroxy-atorvastatin lactone => H+ + 2-hydroxy-atorvastatin-acid / ortho-hydroxy-atorvastatin acid | cytosol | 3.1.1.2 | PON3 | 11038166, 14531725, 11950779
efflux of 2-hydroxy-atorvastatin-acid into bile | ATP [cytosol] + H2O [cytosol] + 2-hydroxy-atorvastatin-acid / ortho-hydroxy-atorvastatin acid [cytosol] => ADP [cytosol] + H+ [cytosol] + Pi [cytosol] + 2-hydroxy-atorvastatin-acid / ortho-hydroxy-atorvastatin acid [extracellular] | several | - | ABCC2 or ABCB1 | 17470524, 16258024
efflux of 2-hydroxy-atorvastatin-acid into portal blood | 2-hydroxy-atorvastatin-acid / ortho-hydroxy-atorvastatin acid [cytosol] <=> 2-hydroxy-atorvastatin-acid / ortho-hydroxy-atorvastatin acid [extracellular] | several | - | - | 14531725, 9804052, 12036392, 18720283
2HATVACIDitr | 2-hydroxy-atorvastatin-acid / ortho-hydroxy-atorvastatin acid [endoplasmic reticulum] <=> 2-hydroxy-atorvastatin-acid / ortho-hydroxy-atorvastatin acid [cytosol] | several | - | - | -
efflux of 2-hydroxy-atorvastatin-lactone into bile | ATP [cytosol] + H2O [cytosol] + 2-hydroxy-atorvastatin-lactone / ortho-hydroxy-atorvastatin lactone [cytosol] => ADP [cytosol] + H+ [cytosol] + Pi [cytosol] + 2-hydroxy-atorvastatin-lactone / ortho-hydroxy-atorvastatin lactone [extracellular] | several | - | ABCC2 or ABCB1 | 17470524, 16258024
efflux of 2-hydroxy-atorvastatin-lactone into portal blood | 2-hydroxy-atorvastatin-lactone / ortho-hydroxy-atorvastatin lactone [cytosol] <=> 2-hydroxy-atorvastatin-lactone / ortho-hydroxy-atorvastatin lactone [extracellular] | several | - | - | 14531725, 9804052, 12036392, 18720283
uptake of 2-hydroxy-atorvastatin-lactone into hepatocytes | HCO3- [cytosol] + 2-hydroxy-atorvastatin-lactone / ortho-hydroxy-atorvastatin lactone [extracellular] <=> HCO3- [extracellular] + 2-hydroxy-atorvastatin-lactone / ortho-hydroxy-atorvastatin lactone [cytosol] | several | - | SLCO1B1 or SLCO2B1 | 21942630
uptake of 3-alpha-5-beta-dihydroxy pravastatin by hepatocytes | HCO3- [cytosol] + 3'-alpha,5'beta-dihydroxy-pravastatin / 3'-alpha5'beta6'beta-trihydroxy pravastatin [extracellular] <=> HCO3- [extracellular] + 3'-alpha,5'beta-dihydroxy-pravastatin / 3'-alpha5'beta6'beta-trihydroxy pravastatin [cytosol] | several | - | SLCO1B1 or SLCO2B1 | 17177112
3-alpha-5-beta-dihydroxy pravastatin exit into portal blood | 3'-alpha,5'beta-dihydroxy-pravastatin / 3'-alpha5'beta6'beta-trihydroxy pravastatin [cytosol] <=> 3'-alpha,5'beta-dihydroxy-pravastatin / 3'-alpha5'beta6'beta-trihydroxy pravastatin [extracellular] | several | - | - | 11192473
35DHPVSitr | 3'-alpha,5'beta-dihydroxy-pravastatin / 3'-alpha5'beta6'beta-trihydroxy pravastatin [endoplasmic reticulum] <=> 3'-alpha,5'beta-dihydroxy-pravastatin / 3'-alpha5'beta6'beta-trihydroxy pravastatin [cytosol] | several | - | - | -
uptake of 3-hydroxy pravastatin by hepatocytes | HCO3- [cytosol] + 3'-S-hydroxy-pravastatin [extracellular] <=> HCO3- [extracellular] + 3'-S-hydroxy-pravastatin [cytosol] | several | - | SLCO1B1 or SLCO2B1 | 17177112
efflux of 3-S-hydroxy-pravastatin into bile | ATP [cytosol] + H2O [cytosol] + 3'-S-hydroxy-pravastatin [cytosol] => ADP [cytosol] + H+ [cytosol] + Pi [cytosol] + 3'-S-hydroxy-pravastatin [extracellular] | several | - | ABCC2 or ABCB11 or ABCG2 or ENSG00000276582 | 16714062, 17177112
3-hydroxy pravastatin exit into portal blood | 3'-S-hydroxy-pravastatin [cytosol] <=> 3'-S-hydroxy-pravastatin [extracellular] | several | - | - | 11192473
3HPVSitr | 3'-S-hydroxy-pravastatin [endoplasmic reticulum] <=> 3'-S-hydroxy-pravastatin [cytosol] | several | - | - | -
3HPVSCOAhc | ATP + CoA + 3'-S-hydroxy-pravastatin => AMP + PPi + 3'-S-hydroxy-pravastatin-CoA | cytosol | - | - | -
3HPVSCOAitm | 3'-S-hydroxy-pravastatin-CoA [mitochondria] <=> 3'-S-hydroxy-pravastatin-CoA [cytosol] | several | - | - | -
3HPVSCOAitx | 3'-S-hydroxy-pravastatin-CoA [cytosol] <=> 3'-S-hydroxy-pravastatin-CoA [peroxisome] | several | - | - | -
beta oxidation of 3-S-hydroxy-pravastatin-CoA to tetranor-CoA in hepatocytes, peroxisomes | 2 CoA + 2 H2O + 2 NAD+ + O2 + 3'-S-hydroxy-pravastatin-CoA => 2 acetyl-CoA + 2 H+ + 2 H2O2 + 2 NADH + 3'-S-hydroxy-pravastatin-tetranor-CoA | peroxisome | 1.3.3.6, 4.2.1.17, 1.1.1.35, 2.3.1.16 | ACAA1 or EHHADH or HSD17B4 or ACOX1 | 1680649
uptake of 3-alpha-iso-pravastatin by hepatocytes | HCO3- [cytosol] + 3-alpha-iso-pravastatin [extracellular] <=> HCO3- [extracellular] + 3-alpha-iso-pravastatin [cytosol] | several | - | SLCO1B1 or SLCO2B1 | 17177112
efflux of 3-alpha-iso-pravastatin into bile | ATP [cytosol] + H2O [cytosol] + 3-alpha-iso-pravastatin [cytosol] => ADP [cytosol] + H+ [cytosol] + Pi [cytosol] + 3-alpha-iso-pravastatin [extracellular] | several | - | ABCC2 or ABCB11 or ABCG2 or ENSG00000276582 | 16714062, 17177112
3-alpha-iso-pravastatin exit into portal blood | 3-alpha-iso-pravastatin [cytosol] <=> 3-alpha-iso-pravastatin [extracellular] | several | - | - | 11192473
3ISPVSitr | 3-alpha-iso-pravastatin [endoplasmic reticulum] <=> 3-alpha-iso-pravastatin [cytosol] | several | - | - | -
uptake of 4-hydroxy-atorvastatin-acid into hepatocytes | HCO3- [cytosol] + 4-hydroxy-atorvastatin-acid / para-hydroxy-atorvastatin acid [extracellular] <=> HCO3- [extracellular] + 4-hydroxy-atorvastatin-acid / para-hydroxy-atorvastatin acid [cytosol] | several | - | SLCO1B1 or SLCO2B1 | 21942630
efflux of 4-hydroxy-atorvastatin-acid into bile | ATP [cytosol] + H2O [cytosol] + 4-hydroxy-atorvastatin-acid / para-hydroxy-atorvastatin acid [cytosol] => ADP [cytosol] + H+ [cytosol] + Pi [cytosol] + 4-hydroxy-atorvastatin-acid / para-hydroxy-atorvastatin acid [extracellular] | several | - | ABCC2 or ABCB1 | 17470524, 16258024
efflux of 4-hydroxy-atorvastatin-acid into portal blood | 4-hydroxy-atorvastatin-acid / para-hydroxy-atorvastatin acid [cytosol] <=> 4-hydroxy-atorvastatin-acid / para-hydroxy-atorvastatin acid [extracellular] | several | - | - | 14531725, 9804052, 12036392, 18720283
conversion of 4-hydroxy-atorvastatin-lactone to its acid form in hepatocytes | ATP + 4-hydroxy-atorvastatin-acid / para-hydroxy-atorvastatin acid => AMP + PPi + 4-hydroxy-atorvastatin-lactone / para-hydroxy-atorvastatin lactone | cytosol | - | - | 11038166, 14531725, 11950779
conversion of 4-hydroxy-atorvastatin-lactone to its acid form in hepatocytes | H2O + 4-hydroxy-atorvastatin-lactone / para-hydroxy-atorvastatin lactone => H+ + 4-hydroxy-atorvastatin-acid / para-hydroxy-atorvastatin acid | cytosol | 3.1.1.2 | PON3 | 11038166, 14531725, 11950779
4HATVACIDitr | 4-hydroxy-atorvastatin-acid / para-hydroxy-atorvastatin acid [endoplasmic reticulum] <=> 4-hydroxy-atorvastatin-acid / para-hydroxy-atorvastatin acid [cytosol] | several | - | - | -
efflux of 4-hydroxy-atorvastatin-lactone into bile | ATP [cytosol] + H2O [cytosol] + 4-hydroxy-atorvastatin-lactone / para-hydroxy-atorvastatin lactone [cytosol] => ADP [cytosol] + H+ [cytosol] + Pi [cytosol] + 4-hydroxy-atorvastatin-lactone / para-hydroxy-atorvastatin lactone [extracellular] | several | - | ABCC2 or ABCB1 | 17470524, 16258024
efflux of 4-hydroxy-atorvastatin-lactone into portal blood | 4-hydroxy-atorvastatin-lactone / para-hydroxy-atorvastatin lactone [cytosol] <=> 4-hydroxy-atorvastatin-lactone / para-hydroxy-atorvastatin lactone [extracellular] | several | - | - | 14531725, 9804052, 12036392, 18720283
uptake of 4-hydroxy-atorvastatin-lactone into hepatocytes | HCO3- [cytosol] + 4-hydroxy-atorvastatin-lactone / para-hydroxy-atorvastatin lactone [extracellular] <=> HCO3- [extracellular] + 4-hydroxy-atorvastatin-lactone / para-hydroxy-atorvastatin lactone [cytosol] | several | - | SLCO1B1 or SLCO2B1 | 21942630
4HATVLACitr | 4-hydroxy-atorvastatin-lactone / para-hydroxy-atorvastatin lactone [endoplasmic reticulum] <=> 4-hydroxy-atorvastatin-lactone / para-hydroxy-atorvastatin lactone [cytosol] | several | - | - | -
uptake of 6-epi-pravastatin by hepatocytes | HCO3- [cytosol] + 6-epipravastatin [extracellular] <=> HCO3- [extracellular] + 6-epipravastatin [cytosol] | several | - | SLCO1B1 or SLCO2B1 | 17177112
efflux of 6-epipravastatin into bile | ATP [cytosol] + H2O [cytosol] + 6-epipravastatin [cytosol] => ADP [cytosol] + H+ [cytosol] + Pi [cytosol] + 6-epipravastatin [extracellular] | several | - | ABCC2 or ABCB11 or ABCG2 or ENSG00000276582 | 16714062, 17177112
6-epi-pravastatin exit into portal blood | 6-epipravastatin [cytosol] <=> 6-epipravastatin [extracellular] | several | - | - | 11192473
uptake of atorvastatin by enterocytes | HCO3- [cytosol] + atorvastatin-acid [extracellular] <=> HCO3- [extracellular] + atorvastatin-acid [cytosol] | several | - | SLCO2B1 | 21710988
uptake of atorvastatin by enterocytes by MCT1 | H+ [extracellular] + atorvastatin-acid [extracellular] <=> H+ [cytosol] + atorvastatin-acid [cytosol] | several | - | SLC16A1 or ENSG00000281917 | 10751037, 14695265, 9639576
passive diffusion of atorvastatin into enterocytes | atorvastatin-acid [extracellular] <=> atorvastatin-acid [cytosol] | several | - | - | 21710988, 14531725
efflux of atorvastatin acid by P-gp from the enterocytes into lumen | ATP [cytosol] + H2O [cytosol] + atorvastatin-acid [cytosol] => ADP [cytosol] + H+ [cytosol] + Pi [cytosol] + atorvastatin-acid [extracellular] | several | 3.6.3.44 | ABCB1 | 10751037, 15616150
lactonization of atorvastatin in hepatocytes | ATP + atorvastatin-acid => AMP + PPi + atorvastatin-lactone | cytosol | - | - | 11038166, 14531725, 11950779
conversion of lactone to acid form of atorvastatin in hepatocytes | H2O + atorvastatin-lactone => H+ + atorvastatin-acid | cytosol | 3.1.1.2 | PON3 | 11038166, 14531725, 11950779
ATVACIDitr | atorvastatin-acid [cytosol] <=> atorvastatin-acid [endoplasmic reticulum] | several | - | - | -
oxidation of atorvastatin acid to 2-hydroxy-atorvastatin-acid in hepatocytes | H+ + NADPH + O2 + atorvastatin-acid => H2O + NADP+ + 2-hydroxy-atorvastatin-acid / ortho-hydroxy-atorvastatin acid | endoplasmic reticulum | 1.14.13.-, 1.14.14.1 | CYP3A5 or CYP2C8 or CYP3A4 | 14531725, 9804052, 12036392, 15998357, 16388406, 18720283
glucuronidation of 2-hydroxy-atorvastatin-acid in hepatocytes | UDP-glucuronate + 2-hydroxy-atorvastatin-acid / ortho-hydroxy-atorvastatin acid => UDP + 2-hydroxy-atorvastatin-acyl-glucuronide | endoplasmic reticulum | 2.4.1.17 | UGT1A3 or UGT1A4 | 17470524, 16258024
2HATVACIDGLUCitr | 2-hydroxy-atorvastatin-acyl-glucuronide [endoplasmic reticulum] <=> 2-hydroxy-atorvastatin-acyl-glucuronide [cytosol] | several | - | - | -